A KEGG organism pathway
Organism: Mycobacterium sp. djl-10 (Prokaryotes > Bacteria > Actinomycetota > Mycobacterium)
Genes are placed on KEGG's reference pathway by orthology. The organism may not use every step.
Only part of this genome's gene assignments is listed here.

## Reaction sequence 1 (genes listed for only part of it)
Step 1: Sulfate <=> Adenylyl sulfate. ATP + Sulfate <=> Diphosphate + Adenylyl sulfate (R00529, EC 2.7.7.4). Catalysed by bifunctional enzyme CysN/CysC: BCA37_23430, BCA37_26950.
Step 2: Adenylyl sulfate => 3'-Phosphoadenylyl sulfate. ATP + Adenylyl sulfate <=> ADP + 3'-Phosphoadenylyl sulfate (R00509, EC 2.7.1.25). Catalysed by bifunctional enzyme CysN/CysC: BCA37_23430, BCA37_26950.
Step 3: 3'-Phosphoadenylyl sulfate => Sulfite. Reaction R02021.
Step 4: Sulfite <=> Hydrogen sulfide. Reaction R00858 or R00859.

## Further reactions
O-Acetyl-L-serine + Hydrogen sulfide => L-Cysteine. O-Acetyl-L-serine + Hydrogen sulfide <=> L-Cysteine + Acetate (R00897, EC 2.5.1.47). Catalysed by cysteine synthase: BCA37_01970.
Thiosulfate => Sulfite. Thiosulfate + Cyanide ion <=> Sulfite + Thiocyanate (R01931, EC 2.8.1.1). Catalysed by thiosulfate/3-mercaptopyruvate sulfurtransferase: BCA37_00290, BCA37_20360.
L-Homoserine => O-Succinyl-L-homoserine. Succinyl-CoA + L-Homoserine <=> CoA + O-Succinyl-L-homoserine (R01777, EC 2.3.1.46). Catalysed by homoserine O-acetyltransferase/O-succinyltransferase: BCA37_08740.

## Other genes on the map
BCA37_21530: sulfate ABC transporter permease subunit CysW [K02047]
BCA37_27810: ABC transporter permease [K15552]
BCA37_16170: ABC transporter permease [K15554]
BCA37_28580: hypothetical protein [K23163]

This pathway is Sulfur metabolism - Mycobacterium sp. djl-10.
KEGG pathway myj00920
Class: Metabolism > Energy metabolism

## Modules complete in this genome
Assimilatory sulfate reduction, sulfate => H2S (M00176)
